One subsystem of PlantCoreMetabolism v2.0.0 (cropsinsilico/tissue-specific-FBA-models), a genome-scale metabolic model of an organism or community that the file does not name: 5 reactions.

1. BRANCHED-CHAINAMINOTRANSFERILEU-RXN:Branched-chain amino acid aminotransferase, EC 2.6.1.42
   2-KETOGLUTARATE + L-Isoleucine <-> L-Glutamate + 2-KETO-3-METHYL-VALERATE  (plastid)

2. BRANCHED-CHAINAMINOTRANSFERILEU-RXN:Branched-chain amino acid aminotransferase, EC 2.6.1.42
   L-Isoleucine + 2-KETOGLUTARATE <-> L-Glutamate + 2-KETO-3-METHYL-VALERATE  (mitochondrion)

3. 2KETO-3METHYLVALERATE-RXN:NIL
   CO-A + NAD + 2-KETO-3-METHYL-VALERATE -> CARBON-DIOXIDE + NADH + 2-METHYL-BUTYRYL-COA  (mitochondrion)

4. TIGLYLCOA-HYDROXY-RXN:Enoyl-CoA hydratase, EC 4.2.1.17
   CPD-1083 + H2O -> 2-METHYL-3-HYDROXY-BUTYRYL-COA  (mitochondrion)

5. METHYLACETOACETYLCOATHIOL-RXN:Acetyl-CoA C-acyltransferase, EC 2.3.1.9
   2-METHYL-ACETO-ACETYL-COA + CO-A -> ACETYL-COA + PROPIONYL-COA  (mitochondrion)

Subsystem: isoleucinedegradationI